One subsystem of AGORA2 Clostridium perfringens SM101, a genome-scale metabolic model of Clostridium perfringens SM101, version 2.01: 3 reactions and 5 genes.

- H+ + L-histidine → CO2 + Histamine in the cytosol. Histidine Decarboxylase (EC 4.1.1.22, 4.1.1.28), no gene assigned. Rhea 20843; KEGG R01167; MetaNetX MNXR100581.
- H2O + L-Histidinol phosphate → L-Histidinol + phosphate in the cytosol. histidinol-phosphatase (EC 3.1.3.15), encoded by 289380.15.1017_11.peg or 289380.15.1104_11.peg or 289380.15.1828_11.peg or 289380.15.761_11.peg. MetaNetX MNXR2969.
- H2O + imidazole-4-acetaldehyde + NAD+ → 2 H+ + imidazol-4-ylacetate + NADH in the cytosol. Imidazole Acetaldeyde Dehydrogenase (EC 1.2.1.3), encoded by CPR_RS11495. Rhea 31062; KEGG R04065; MetaNetX MNXR95745.

Subsystem: Histidine metabolism